Transport of unknown mechanism in an organism or community that the file does not name
Subsystem of SRR9274829.asm1 (Gibbons-Lab/2021_microbiome_course_data), a genome-scale metabolic model of an organism or community that the file does not name. It holds 5 reactions.
The model file names no subsystems; reactions are grouped by the subsystem or pathway that their identifiers have in BiGG, VMH, KEGG or MetaCyc, so a group may be only a fragment of its pathway.

reaction | equation | compartment | EC | gene rule | PMID
Acetamide transport, extracellular | Acetamide [extracellular space] -> Acetamide [cytosol] | several | - | - | -
Release of biotin across the basolatral membrane | Biotin [cytosol] <-> Biotin [extracellular space] | several | - | - | -
DHPt | 4,5-dihydroxy-2,3-pentanedione [cytosol] -> 4,5-dihydroxy-2,3-pentanedione [extracellular space] | several | - | - | -
IBTOLt | Isobutanol [cytosol] -> Isobutanol [extracellular space] | several | - | - | -
Thiamine transprot (passive - red blood cell) | Thiamin [extracellular space] <-> Thiamin [cytosol] | several | - | - | -